One subsystem of Roseibacterium-elongatum (paromita98/RECONSTRUCTION-OF-GENOME-SCALE-METABOLIC-MODEL), a genome-scale metabolic model of Roseicyclus elongatus: 4 reactions and 1 gene.

reaction | equation | compartment | EC | gene rule | PMID
(R)-4'-Phosphopantothenate:L-cysteine ligase | CTP + L-Cysteine + 4-phosphopantothenate => PPi + 2 H+ + CMP + (R)-4'-Phosphopantothenoyl-L-cysteine | cytosol | 6.3.2.5 | NZ_CP004372_1_372449_371268 | -
N-[(R)-4'-Phosphopantothenoyl]-L-cysteine carboxy-lyase | H+ + (R)-4'-Phosphopantothenoyl-L-cysteine => CO2 + Phosphopantetheine | cytosol | 4.1.1.36 | NZ_CP004372_1_372449_371268 | -
ATP:pantetheine-4'-phosphate adenylyltransferase | ATP + Phosphopantetheine <=> PPi + Dephospho-CoA | cytosol | 2.7.7.3 | - | -
(R)-4'-Phosphopantothenate:L-cysteine ligase | ATP + L-Cysteine + 4-phosphopantothenate => PPi + 2 H+ + AMP + (R)-4'-Phosphopantothenoyl-L-cysteine | cytosol | 6.3.2.5 | NZ_CP004372_1_372449_371268 | -

Subsystem: coenzyme A biosynthesis III (archaea)